One subsystem of AGORA2 Klebsiella pneumoniae subsp pneumoniae KPNIH5, a genome-scale metabolic model of Klebsiella pneumoniae subsp pneumoniae KPNIH5, version 2.01: 8 reactions and 18 genes.
Reactions are grouped by the subsystem they have in other AGORA2 strains.

1. N-acetylglutamate synthase, EC 2.3.1.1
   Acetyl-CoA + L-glutamate -> N-acetyl-L-glutamate(2-) + CoA + H+  (cytoplasm)
   Genes: 1087444.3.4615_1.peg

2. Acetylornithine deacetylase, reversible, EC 3.5.1.14, 3.5.1.16
   N(2)-acetyl-L-ornithine + H2O <-> Acetate + Ornithine  (cytoplasm)
   Genes: 1087444.3.1359_14.peg or 1087444.3.1439.peg or 1087444.3.1869_10.peg or 1087444.3.3283_10.peg or 1087444.3.4142_14.peg

3. Glycine Amidinotransferase, Cytosolic, EC 2.1.4.1
   L-arginine + Glycine <-> guanidinoacetic acid + Ornithine  (cytoplasm)
   Genes: KPNIH5_RS09520 or WP_002887897.1 or KPNIH5_RS21845 or WP_002913732.1 or KPNIH5_RS12600

4. ornithine carbamoyltransferase, EC 2.1.3.3
   Carbamoyl phosphate + Ornithine <-> L-citrulline + H+ + phosphate  (cytoplasm)
   Genes: 1087444.3.4676_21.peg

5. Ornithine Decarboxylase, EC 4.1.1.17
   H+ + Ornithine -> CO2 + Putrescine  (cytoplasm)
   Genes: KPNIH5_RS18780 or WP_004151766.1 or WP_002915990.1 or KPNIH5_RS19500

6. Spermidine Synthase, EC 2.5.1.16
   S-Adenosylmethioninamine + Putrescine -> 5-Methylthioadenosine + H+ + Spermidine  (cytoplasm)
   Genes: KPNIH5_RS22440

7. N-acetyl-g-glutamyl-phosphate reductase, EC 1.2.1.38
   2-acetamido-5-oxopentanoate + NADP+ + phosphate <-> N-acetyl-L-gamma-glutamyl phosphate(3-) + H+ + NADPH  (cytoplasm)
   Genes: 1087444.3.3095_5.peg

8. L-Glutamate 5-Semialdehyde Dehydratase (Spontaneous)
   L-Glutamate 5-semialdehyde -> 1-Pyrroline-5-carboxylate + H2O + H+  (cytoplasm)

Genes: 1087444.3.4615_1.peg, 1087444.3.1359_14.peg, 1087444.3.1439.peg, 1087444.3.1869_10.peg, 1087444.3.3283_10.peg, 1087444.3.4142_14.peg, 1087444.3.3095_5.peg, KPNIH5_RS09520, WP_002887897.1, KPNIH5_RS21845, WP_002913732.1, KPNIH5_RS12600, 1087444.3.4676_21.peg, KPNIH5_RS18780, WP_004151766.1, WP_002915990.1, KPNIH5_RS19500, KPNIH5_RS22440

Subsystem: Urea cycle